One subsystem of AGORA2 Salmonella enterica subsp enterica serovar Enteritidis str CVM 56 3991, a genome-scale metabolic model of Salmonella enterica subsp enterica serovar Enteritidis str CVM 56 3991, version 2.01: 22 reactions and 34 genes.

- Citrate <-> cis-Aconitate + Water in the cytosol. aconitase (half-reaction A, Citrate hydro-lyase) (EC 4.2.1.3), encoded by SEEE3991_RS28580 or (SEEE3991_RS44015 and SEEE3991_RS44015).
- cis-Aconitate + Water <-> Isocitrate in the cytosol. aconitase (half-reaction B, Isocitrate hydro-lyase) (EC 4.2.1.3), encoded by SEEE3991_RS28580 or (SEEE3991_RS44015 and SEEE3991_RS44015).
- Isocitrate + Nicotinamide adenine dinucleotide -> 2-Oxoglutarate + Carbon dioxide + Nicotinamide adenine dinucleotide - reduced in the cytosol. isocitrate dehydrogenase NAD irreversible, no gene assigned.
- 2-Oxoglutarate + proton + Thiamine diphosphate -> 3-Carboxy-1-hydroxypropyl-ThPP + Carbon dioxide in the cytosol. 2-oxoglutarate dehydrogenase (EC 1.2.4.2), encoded by 925128.3.1087_12.peg or 925128.3.1088_11.peg or 925128.3.966_13.peg.
- 3-Carboxy-1-hydroxypropyl-ThPP + lipoamide <-> S-Succinyldihydrolipoamide + Thiamine diphosphate in the cytosol. 3-Carboxy-1-hydroxypropyl-ThPP:lipoamide (EC 1.2.4.2), encoded by 925128.3.1087_12.peg or 925128.3.1088_11.peg or 925128.3.966_13.peg.
- Isocitrate + Nicotinamide adenine dinucleotide phosphate -> 2-Oxoglutarate + Carbon dioxide + Nicotinamide adenine dinucleotide phosphate - reduced in the cytosol. Isocitrate Dehydrogenase (NADP) (EC 1.1.1.42), encoded by 925128.3.3458_7.peg.
- Isocitrate -> glyoxylate + Succinate in the cytosol. Isocitrate lyase (EC 4.1.3.1), encoded by 925128.3.722_41.peg.
- Flavin adenine dinucleotide oxidized + Succinate -> Flavin adenine dinucleotide reduced + Fumarate in the cytosol. succinate dehydrogenase, no gene assigned.
- Fumarate + Menaquinol 8 -> Menaquinone 8 + Succinate in the cytosol. fumarate reductase (EC 1.3.99.1), encoded by 925128.3.576_24.peg or 925128.3.577_26.peg.
- Menaquinone 8 + Succinate -> Fumarate + Menaquinol 8 in the cytosol. succinate dehydrogenase (irreversible) (menaquinone8), encoded by 925128.3.1091_33.peg or 925128.3.1092_29.peg.
- 2-Demethylmenaquinol 8 + Fumarate -> 2-Demethylmenaquinone 8 + Succinate in the cytosol. fumarate reductase (EC 1.3.99.1), encoded by 925128.3.576_24.peg or 925128.3.577_26.peg.
- Ubiquinone-8 + Succinate -> Fumarate + Ubiquinol-8 in the cytosol. succinate dehydrogenase (irreversible) (EC 1.3.5.2), encoded by 925128.3.1091_33.peg or 925128.3.1092_29.peg.
- Fumarate + Ubiquinol-8 -> Ubiquinone-8 + Succinate in the cytosol. fumarate reductase (EC 1.3.99.1), no gene assigned.
- ATP + Coenzyme A + Succinate <-> ADP + hydrogenphosphate + Succinyl-CoA in the cytosol. succinyl-CoA synthetase (ADP-forming) (EC 6.2.1.5), encoded by 925128.3.1085_20.peg or 925128.3.1086_21.peg.
- dihydrolipoamide + Succinyl-CoA -> S-Succinyldihydrolipoamide + Coenzyme A in the cytosol. succinyl-CoA:enzyme N6-(dihydrolipoyl)lysine S-succinyltransferase, irreversible, encoded by 925128.3.1087_12.peg or 925128.3.1088_11.peg or 925128.3.966_13.peg.
- Fumarate + Water <-> L-malate in the cytosol. Fumarase (EC 4.2.1.2), encoded by 925128.3.4597_36.peg or 925128.3.4598_34.peg or 925128.3.591_36.peg or 925128.3.616_35.peg.
- L-malate + Nicotinamide adenine dinucleotide <-> proton + Nicotinamide adenine dinucleotide - reduced + Oxaloacetate in the cytosol. Malate Dehydrogenase (EC 1.1.1.299, 1.1.1.37), encoded by 925128.3.3390_38.peg.
- Citrate + Coenzyme A + proton <-> Acetyl-CoA + Water + Oxaloacetate in the cytosol. Oxaloacetate synthase, reversible (EC 2.3.3.1, 2.3.3.3, 4.1.3.7), encoded by 925128.3.1093.peg.
- ATP + Oxaloacetate -> ADP + Carbon dioxide + Phosphoenolpyruvate in the cytosol. phosphoenolpyruvate carboxykinase (EC 4.1.1.49), encoded by 925128.3.3126_20.peg or 925128.3.3127_20.peg.
- L-malate + Nicotinamide adenine dinucleotide -> Carbon dioxide + Nicotinamide adenine dinucleotide - reduced + Pyruvate in the cytosol. malic enzyme (NAD) (EC 1.1.1.38), encoded by SEEE3991_RS44845.
- Citrate -> Acetate + Oxaloacetate in the cytosol. Citrate Lyase (EC 4.1.3.6), encoded by (SEEE3991_RS28080 or SEEE3991_RS29640) or (SEEE3991_RS28085 or SEEE3991_RS29645) or (SEEE3991_RS28075 or SEEE3991_RS29635).
- Flavin adenine dinucleotide reduced + Ubiquinone-8 <-> Flavin adenine dinucleotide oxidized + Ubiquinol-8 in the cytosol. succinate dehyrdogenase (EC 1.3.99.1), encoded by ((SEEE3991_RS26775 or SEEE3991_RS29140) and (SEEE3991_RS29145 or SEEE3991_RS26770)) or SEEE3991_RS29155 or SEEE3991_RS29150.

Genes: 925128.3.1087_12.peg, 925128.3.1088_11.peg, 925128.3.966_13.peg, SEEE3991_RS28580, SEEE3991_RS44015, SEEE3991_RS28080, SEEE3991_RS29640, SEEE3991_RS28085, SEEE3991_RS29645, SEEE3991_RS28075, SEEE3991_RS29635, 925128.3.576_24.peg, 925128.3.577_26.peg, 925128.3.4597_36.peg, 925128.3.4598_34.peg, 925128.3.591_36.peg, 925128.3.616_35.peg, 925128.3.3458_7.peg, 925128.3.722_41.peg, 925128.3.3390_38.peg, SEEE3991_RS44845, 925128.3.1093.peg, 925128.3.3126_20.peg, 925128.3.3127_20.peg, SEEE3991_RS26775, SEEE3991_RS29140, SEEE3991_RS29145, SEEE3991_RS26770, SEEE3991_RS29155, SEEE3991_RS29150, 925128.3.1091_33.peg, 925128.3.1092_29.peg, 925128.3.1085_20.peg, 925128.3.1086_21.peg

Subsystem: Citric acid cycle